A KEGG organism pathway
Organism: Mannheimia pernigra ZY170218 (Prokaryotes > Bacteria > other Gammaproteobacteria > Mannheimia)
Derived from the reference map by orthology, which does not show that the pathway is active here.
Only part of this genome's gene assignments is listed here.

[Interactions and regulation (reference wiring, genes placed by orthology)]
  beta-Lactam antibiotics inhibits GM695_05070 [mrcA], mrdA, GM695_03970 [ftsI] and GM695_06355 [acrB].

[Genes]
  nagZ (GM695_09105): beta-N-acetylhexosaminidase [K01207; EC 3.2.1.52]
  GM695_03970: cell division protein FtsI [K03587; EC 3.4.16.4]
  GM695_05070: PBP1A family penicillin-binding protein [K05366; EC 2.4.99.28, 3.4.16.4]
  mrdA (GM695_01930): penicillin-binding protein 2 [K05515; EC 3.4.16.4]
  GM695_06355: MMPL family transporter [K18138]

Name of this pathway: beta-Lactam resistance - Mannheimia pernigra ZY170218
KEGG pathway mann01501
Class: Human Diseases > Drug resistance: antimicrobial

The beta-lactam antibiotics are the most widely used group of antibiotics, which exert their effect by interfering with the structural crosslinking of peptidoglycans in bacterial cell walls. Over the past decades, a rapid increase in the number of beta-lactam-resistant clinical isolates is observed. Bacterial resistance to beta-lactam antibiotics can be achieved by any of the following strategies: producing inactivating enzymes called beta-lactamases, altering the beta-lactam targets of penicillin-binding proteins (PBPs), reducing transport of beta-lactams into the periplasmic space via changes in porins, and using the mechanisms for exclusion of beta-lactams by way of efflux pumps. Resistance may result from intrinsic properties of organisms, through gene mutations, and through plasmid- and transposon-specified genes.
